One subsystem of Path2Models BMID000000140243, a genome-scale metabolic model of Legionella longbeachae serogroup 1 (strain NSW150): 14 reactions and 6 genes.
The model assigns no subsystems; reactions are grouped by the KEGG pathway of their KEGG reaction, so a group may be only a fragment of its pathway. Arrows are two-way because the pipeline did not curate directions.

1. L-Valine:pyruvate aminotransferase, EC 2.6.1.66
   3-methyl-2-oxobutanoate + L-alanine zwitterion <=> L-valine zwitterion + pyruvate  (intracellular)
   Genes: LLO_RS03135 or LLO_RS13845

2. pyruvate:2-oxobutanoate acetaldehydetransferase (decarboxylating), EC 2.2.1.6, 4.1.3.18
   H(+) + 2-oxobutanoate + pyruvate <=> (S)-2-hydroxy-2-ethyl-3-oxobutanoate + CO(2)  (intracellular)
   Genes: LLO_RS15860 or MetaCyc_GJAR_3375_MONOMER

3. pyruvate:pyruvate acetaldehydetransferase (decarboxylating), EC 2.2.1.6, 4.1.3.18
   H(+) + 2 pyruvate <=> CO(2) + 2-acetyllactate  (intracellular)
   Genes: LLO_RS15860 or MetaCyc_GJAR_3375_MONOMER

4. R01652, EC 1.1.1.85
   H(+) + (2S)-2-isopropyl-3-oxosuccinate(2-) <=> CO(2) + 4-methyl-2-oxopentanoate  (intracellular)

5. L-leucine:NAD+ oxidoreductase (deaminating), EC 1.4.1.9
   H(+) + NADH(2-) + NH4(+) + 4-methyl-2-oxopentanoate <=> L-leucine zwitterion + H2O + NAD(+)  (intracellular)
   Genes: LLO_RS03135 or LLO_RS13845 or MetaCyc_GJAR_643_MONOMER

6. L-Leucine:2-oxoglutarate aminotransferase, EC 2.6.1.42, 2.6.1.6, 2.6.1.67
   4-methyl-2-oxopentanoate + L-glutamate <=> L-leucine zwitterion + 2-oxoglutarate  (intracellular)
   Genes: LLO_RS13845 or LLO_RS03135

7. L-Valine:2-oxoglutarate aminotransferase, EC 2.6.1.42, 2.6.1.6
   3-methyl-2-oxobutanoate + L-glutamate <=> L-valine zwitterion + 2-oxoglutarate  (intracellular)
   Genes: LLO_RS13845 or LLO_RS03135

8. L-Isoleucine:2-oxoglutarate aminotransferase, EC 2.6.1.42, 2.6.1.67
   2-oxoglutarate + L-isoleucine zwitterion <=> (S)-3-methyl-2-oxovalerate + L-glutamate  (intracellular)
   Genes: LLO_RS13845 or LLO_RS03135

9. L-Isoleucine:NAD+ oxidoreductase(deaminating), EC 1.4.1.9
   H2O + L-isoleucine zwitterion + NAD(+) <=> H(+) + NADH(2-) + NH4(+) + (S)-3-methyl-2-oxovalerate  (intracellular)
   Genes: LLO_RS03135 or LLO_RS13845

10. L-Valine:NAD+ oxidoreductase(deaminating), EC 1.4.1.23, 1.4.1.9
   H(+) + NADH(2-) + NH4(+) + 3-methyl-2-oxobutanoate <=> L-valine zwitterion + H2O + NAD(+)  (intracellular)
   Genes: LLO_RS03135 or LLO_RS13845

11. 3-Isopropylmalate:NAD+ oxidoreductase, EC 1.1.1.85
   H(+) + NADH(2-) + (2S)-2-isopropyl-3-oxosuccinate(2-) <=> NAD(+) + (2R,3S)-3-isopropylmalate(2-)  (intracellular)

12. 3-Isopropylmalate hydro-lyase, EC 4.2.1.33
   (2R,3S)-3-isopropylmalate(2-) <=> 2-isopropylmaleate(2-) + H2O  (intracellular)
   Genes: MetaCyc_GJAR_474_MONOMER

13. 2-Isopropylmalate hydro-lyase, EC 4.2.1.33
   (2S)-2-isopropylmalate(2-) <=> 2-isopropylmaleate(2-) + H2O  (intracellular)
   Genes: MetaCyc_GJAR_474_MONOMER

14. acetyl-CoA:3-methyl-2-oxobutanoate C-acetyltransferase (thioester-hydrolysing, carboxymethyl-forming), EC 2.3.3.13, 4.1.3.12
   H2O + acetyl-CoA(4-) + 3-methyl-2-oxobutanoate <=> H(+) + CoA + (2S)-2-isopropylmalate(2-)  (intracellular)

Subsystem: Valine, leucine and isoleucine biosynthesis